Glycolysis/gluconeogenesis in Escherichia coli H30
Subsystem of AGORA2 Escherichia coli H30, a genome-scale metabolic model of Escherichia coli H30, version 2.01. It holds 35 reactions and 59 genes.

1. 6-phospho-beta-glucosidase, EC 3.2.1.86
   Water + Salicin 6-phosphate => 2-(Hydroxymethyl)phenol + D-Glucose 6-phosphate  (cytosol)
   Genes: WP_000110348.1 or ECH30_RS0120470 or WP_001310226.1 or WP_000078748.1
   MetaNetX MNXR68225

2. alpha-D-Glucose 6-phosphate ketol-isomerase, EC 5.3.1.9
   D-Glucose 6-phosphate <=> beta-D-glucose 6-phosphate  (cytosol)
   Genes: ECH30_RS0114260 or WP_000789986.1
   MetaNetX MNXR69084

3. beta-D-Glucose 6-phosphate ketol-isomerase, EC 5.3.1.9
   beta-D-glucose 6-phosphate <=> D-Fructose 6-phosphate  (cytosol)
   Genes: ECH30_RS0114260 or WP_000789986.1
   MetaNetX MNXR82946

4. Phosphofructokinase, EC 2.7.1.11
   ATP + D-Fructose 6-phosphate => ADP + D-Fructose 1,6-bisphosphate + proton  (cytosol)
   Genes: 869673.3.3101_22.peg or 869673.3.454_23.peg
   MetaNetX MNXR102507

5. Fructose-Bisphosphate Aldolase, EC 4.1.2.13
   D-Fructose 1,6-bisphosphate <=> Dihydroxyacetone phosphate + Glyceraldehyde 3-phosphate  (cytosol)
   Genes: 869673.3.3643_5.peg or 869673.3.4226_5.peg or 869673.3.5179_4.peg
   Rhea 14732; KEGG R01068; MetaNetX MNXR99459

6. Triose-Phosphate Isomerase, EC 5.3.1.1
   Dihydroxyacetone phosphate <=> Glyceraldehyde 3-phosphate  (cytosol)
   Genes: 869673.3.3097_45.peg
   KEGG R01015; MetaNetX MNXR104918

7. Glyceraldehyde-3-Phosphate Dehydrogenase, EC 1.2.1.12, 1.2.1.59
   Glyceraldehyde 3-phosphate + Nicotinamide adenine dinucleotide + hydrogenphosphate <=> 3-Phospho-D-glyceroyl phosphate + proton + Nicotinamide adenine dinucleotide - reduced  (cytosol)
   Rhea 10303; KEGG R01061; MetaNetX MNXR100040

8. Acylphosphatase, EC 3.6.1.7
   3-Phospho-D-glyceroyl phosphate + Water => 3-Phospho-D-glycerate + proton + hydrogenphosphate  (cytosol)
   Genes: ECH30_RS0106980
   KEGG R01515; MetaNetX MNXR95410

9. Phosphoglycerate Kinase, EC 2.7.2.3
   3-Phospho-D-glycerate + ATP <=> 3-Phospho-D-glyceroyl phosphate + ADP  (cytosol)
   Genes: 869673.3.4225_30.peg
   Rhea 14804; KEGG R01512; MetaNetX MNXR102538

10. Phosphoglycerate Mutase, EC 5.4.2.1, 5.4.2.11, 5.4.2.12
   D-Glycerate 2-phosphate <=> 3-Phospho-D-glycerate  (cytosol)
   Genes: 869673.3.1740_33.peg or 869673.3.2581_33.peg or 869673.3.3492_34.peg
   Rhea 15904; KEGG R01518; MetaNetX MNXR102547

11. Fructose-Bisphosphatase, EC 3.1.3.11
   D-Fructose 1,6-bisphosphate + Water => D-Fructose 6-phosphate + hydrogenphosphate  (cytosol)
   Genes: 869673.3.2744_8.peg or 869673.3.3090_10.peg or 869673.3.4216_10.peg
   MetaNetX MNXR99465

12. Glucose-6-Phosphate Isomerase, EC 5.3.1.9
   D-Glucose 6-phosphate <=> D-Fructose 6-phosphate  (cytosol)
   Genes: 869673.3.2986_27.peg
   MetaNetX MNXR102535

13. Phosphoglucomutase, EC 5.4.2.2, 5.4.2.5, 5.4.2.8
   D-Glucose 1-phosphate <=> D-Glucose 6-phosphate  (cytosol)
   Genes: ECH30_RS0108705
   KEGG R08639; MetaNetX MNXR102548

14. Salicin 6 phosphate glucohydrolase, EC 3.2.1.86
   Water + Salicin 6-phosphate => 2-(Hydroxymethyl)phenol + beta-D-glucose 6-phosphate  (cytosol)
   Genes: ECH30_RS0121505 or (WP_000078748.1 or WP_001310226.1 or ECH30_RS0120470 or WP_000110348.1) or (ECH30_RS0120470 or WP_000110348.1 or WP_000078748.1 or WP_001310226.1)
   MetaNetX MNXR54928

15. Arbutin 6-phosphate glucohydrolase, EC 3.2.1.86
   Arbutin 6-phosphate + Water => D-Glucose 6-phosphate + Hydroquinone  (cytosol)
   Genes: ECH30_RS0120470 or WP_000110348.1 or WP_000078748.1 or WP_001310226.1
   MetaNetX MNXR80352

16. Arbutin 6-phosphate glucohydrolase, EC 3.2.1.86
   Arbutin 6-phosphate + Water => beta-D-glucose 6-phosphate + Hydroquinone  (cytosol)
   Genes: ECH30_RS0121505 or (ECH30_RS0120470 or WP_000110348.1 or WP_000078748.1 or WP_001310226.1) or (ECH30_RS0120470 or WP_000110348.1 or WP_000078748.1 or WP_001310226.1)
   MetaNetX MNXR79708

17. alcohol dehydrogenase (ethanol), EC 1.1.1.1, 1.1.1.71
   Ethanol + Nicotinamide adenine dinucleotide <=> Acetaldehyde + proton + Nicotinamide adenine dinucleotide - reduced  (cytosol)
   Genes: (ECH30_RS0104350 or ECH30_RS0112950 or ECH30_RS0126430 or ECH30_RS0116965 or ECH30_RS0110445) or (ECH30_RS0112950 or ECH30_RS0104350 or ECH30_RS0116965 or ECH30_RS0126430 or ECH30_RS0110445)
   Rhea 25293; KEGG R00754; MetaNetX MNXR95725

18. Aldehyde Dehydrogenase (Acetaldehyde, NAD), EC 1.2.1.3, 1.2.1.5
   Acetaldehyde + Water + Nicotinamide adenine dinucleotide => Acetate + 2 proton + Nicotinamide adenine dinucleotide - reduced  (cytosol)
   Genes: WP_001301920.1 or WP_000115947.1 or WP_001075665.1 or WP_000048659.1 or WP_000153502.1
   Rhea 25297; KEGG R00710; MetaNetX MNXR95749

19. Acetyl Coenzyme A Synthetase, EC 6.2.1.1
   Acetate + ATP + Coenzyme A => Acetyl-CoA + AMP + Diphosphate  (cytosol)
   Genes: ECH30_RS0113925 or WP_000078217.1
   Rhea 23179; KEGG R00235; MetaNetX MNXR95413

20. pyruvate dehydrogenase (dihydrolipoamide) reversible, EC 2.3.1.12
   S-Acetyldihydrolipoamide + Coenzyme A <=> Acetyl-CoA + dihydrolipoamide  (cytosol)
   Genes: ECH30_RS0111750
   MetaNetX MNXR55828

21. pyruvate dehydrogenase (dihydrolipoamide dehydrogenase), EC 1.8.1.4
   dihydrolipoamide + Nicotinamide adenine dinucleotide => proton + lipoamide + Nicotinamide adenine dinucleotide - reduced  (cytosol)
   Genes: ECH30_RS0111745 or ECH30_RS0111745 or ECH30_RS0110605
   MetaNetX MNXR55548

22. aldehyde dehydrogenase D glyceraldehyde NAD
   D-Glyceraldehyde + Water + Nicotinamide adenine dinucleotide => D-glycerate + 2 proton + Nicotinamide adenine dinucleotide - reduced  (cytosol)
   Genes: WP_001301920.1 or WP_001075665.1 or WP_000115947.1 or WP_000048659.1 or WP_000153502.1

23. 6-phospho-beta-glucosidase, EC 3.2.1.86
   6-Phospho-beta-D-glucosyl-(1,4)-D-glucose + Water => D-Glucose 6-phosphate + D-glucose  (cytosol)
   Genes: (WP_000110348.1 or ECH30_RS0120470 or WP_001310226.1 or WP_000078748.1) or (ECH30_RS0120470 or WP_000110348.1 or WP_000078748.1 or WP_001310226.1)
   MetaNetX MNXR93692

24. aldose 1-epimerase (glucose), reversible, EC 5.1.3.3
   beta D-glucose <=> D-glucose  (cytosol)
   Genes: (WP_001167549.1 or ECH30_RS0108345) or ECH30_RS0108330
   MetaNetX MNXR93728

25. Hexokinase (D-Glucose:ATP), EC 2.7.1.1, 2.7.1.2
   ATP + D-glucose => ADP + D-Glucose 6-phosphate + proton  (cytosol)
   Genes: ECH30_RS0123115 or WP_000170346.1
   Rhea 17828; KEGG R00299; MetaNetX MNXR100612

26. Enolase, EC 4.2.1.11
   D-Glycerate 2-phosphate <=> Water + Phosphoenolpyruvate  (cytosol)
   Genes: 869673.3.4397_3.peg
   Rhea 10167; KEGG R00658; MetaNetX MNXR97932

27. Pyruvate Kinase, EC 2.7.1.40
   ADP + proton + Phosphoenolpyruvate => ATP + Pyruvate  (cytosol)
   Genes: 869673.3.405_36.peg or 869673.3.597_36.peg
   Rhea 18160; KEGG R00200; MetaNetX MNXR103371

28. L-Lactate Dehydrogenase, EC 1.1.1.27
   L-lactate + Nicotinamide adenine dinucleotide <=> proton + Nicotinamide adenine dinucleotide - reduced + Pyruvate  (cytosol)
   Genes: ECH30_RS0116875 or ECH30_RS0116875
   Rhea 23447; KEGG R00703; MetaNetX MNXR101040

29. phosphoenolpyruvate synthase, EC 2.7.9.2
   ATP + Water + Pyruvate => AMP + 2 proton + Phosphoenolpyruvate + hydrogenphosphate  (cytosol)
   Genes: ECH30_RS0102095 or WP_000069325.1
   MetaNetX MNXR4414

30. fructose-1-phosphate kinase, EC 2.7.1.56
   ATP + D-Fructose 1-phosphate => ADP + D-Fructose 1,6-bisphosphate + proton  (cytosol)
   Genes: (unknown gene and (ECH30_RS0124175 or WP_000091263.1)) or (ECH30_RS0108340 or WP_000053415.1)
   MetaNetX MNXR2301

31. Glucose-1-phosphatase, irreversible
   D-Glucose 1-phosphate + Water => D-glucose + hydrogenphosphate  (cytosol)
   Genes: ECH30_RS0106375

32. glucose-1-phosphate adenylyltransferase, EC 2.7.7.27
   ATP + D-Glucose 1-phosphate + proton => ADP alpha-D-glucoside(2-) + Diphosphate  (cytosol)
   Genes: unknown gene and (ECH30_RS0117955 or WP_000253975.1)
   MetaNetX MNXR33815

33. ATPD-glucose 6-phosphotransferase, EC 2.7.1.1
   ATP + beta D-glucose => ADP + beta-D-glucose 6-phosphate + proton  (cytosol)
   Genes: WP_000170346.1 or ECH30_RS0123115
   MetaNetX MNXR5673

34. 3-Phospho-D-erythronate hydro-lyase
   3-Phospho-D-erythronate <=> Water + Phosphoenol-4-deoxy-3-tetrulosonate  (cytosol)
   Genes: ECH30_RS0123715 or WP_001255621.1

35. Phosphofructokinase, EC 2.7.1.11
   ATP + D-Tagatose 6-phosphate => ADP + proton + D-Tagatose 1,6-biphosphate  (cytosol)
   Genes: ((ECH30_RS0124175 or WP_000091263.1) and unknown gene) or ECH30_RS0114865 or (ECH30_RS0108340 or WP_000053415.1)
   MetaNetX MNXR4173

Genes: WP_000110348.1, ECH30_RS0120470, WP_001310226.1, WP_000078748.1, ECH30_RS0121505, ECH30_RS0113925, WP_000078217.1, ECH30_RS0106980, ECH30_RS0104350, ECH30_RS0112950, ECH30_RS0126430, ECH30_RS0116965, ECH30_RS0110445, WP_001301920.1, WP_000115947.1, WP_001075665.1, WP_000048659.1, WP_000153502.1, 869673.3.4397_3.peg, 869673.3.3643_5.peg, 869673.3.4226_5.peg, 869673.3.5179_4.peg, 869673.3.2744_8.peg, 869673.3.3090_10.peg, 869673.3.4216_10.peg, ECH30_RS0124175, WP_000091263.1, ECH30_RS0108340, WP_000053415.1, ECH30_RS0106375, ECH30_RS0114260, WP_000789986.1, WP_001167549.1, ECH30_RS0108345, ECH30_RS0108330, ECH30_RS0117955, WP_000253975.1, ECH30_RS0123115, WP_000170346.1, ECH30_RS0116875, ECH30_RS0111750, ECH30_RS0111745, ECH30_RS0110605, ECH30_RS0123715, WP_001255621.1, 869673.3.3101_22.peg, 869673.3.454_23.peg, ECH30_RS0114865, 869673.3.2986_27.peg, 869673.3.4225_30.peg, 869673.3.1740_33.peg, 869673.3.2581_33.peg, 869673.3.3492_34.peg, ECH30_RS0108705, ECH30_RS0102095, WP_000069325.1, 869673.3.405_36.peg, 869673.3.597_36.peg, 869673.3.3097_45.peg